One subsystem of Generated from BioCyc Pathway/Genome Database (eriwitt/HelpColForPTools), a genome-scale metabolic model of an organism or community that the file does not name: 6 reactions and 3 genes.

1. D-fructose-6-phosphate amidotransferase, EC 2.6.1.16
   beta-D-fructofuranose 6-phosphate + L-glutamine <=> D-glucosamine 6-phosphate + L-glutamate  (CCO-CYTOSOL)
   Genes: Swol_2099

2. RXN-16424
   a phosphorylated phosphoglucosamine mutase + D-glucosamine 6-phosphate => glucosamine 1,6-diphosphate + a phosphoglucosamine mutase  (CCO-CYTOSOL)
   Genes: Swol_2100

3. RXN0-7139
   glucosamine 1,6-diphosphate + a phosphoglucosamine mutase => D-glucosamine 1-phosphate + a phosphorylated phosphoglucosamine mutase  (CCO-CYTOSOL)
   Genes: Swol_2100

4. 2.3.1.157-RXN
   D-glucosamine 1-phosphate + acetyl-CoA => H+ + N-acetyl-alpha-D-glucosamine 1-phosphate + CoA  (CCO-CYTOSOL)
   Genes: Swol_0067

5. UTP:N-acetyl-alpha-D-glucosamine-1-phosphate uridylyltransferase, EC 2.7.7.23
   H+ + N-acetyl-alpha-D-glucosamine 1-phosphate + UTP => UDP-N-acetyl-alpha-D-glucosamine + diphosphate  (CCO-CYTOSOL)
   Genes: Swol_0067

6. 5.4.2.10-RXN
   D-glucosamine 6-phosphate <=> D-glucosamine 1-phosphate  (CCO-CYTOSOL)
   Genes: Swol_2100

Genes: Swol_0067, Swol_2100, Swol_2099

Subsystem: UDP-N-acetyl-D-glucosamine biosynthesis I